A KEGG organism pathway
Organism: Cynara cardunculus var. scolymus (artichoke) (Eukaryotes > Plants > Eudicots > Daisy family) (part 2 of 2)
Projected from a reference pathway through KEGG orthologs, so not all of it need apply to this organism.

Reaction sequence 14
(1) L-Glutamate => gamma-L-Glutamyl-L-cysteine. ATP + L-Glutamate + L-Cysteine <=> ADP + Orthophosphate + gamma-L-Glutamyl-L-cysteine (R00894, EC 6.3.2.2). Catalysed by glutamate---cysteine ligase: LOC112527286 (112527286).
(2) gamma-L-Glutamyl-L-cysteine => Glutathione. ATP + gamma-L-Glutamyl-L-cysteine + Glycine <=> ADP + Orthophosphate + Glutathione (R00497, EC 6.3.2.3). Catalysed by glutathione synthase: 112514239.

Reaction sequence 15
(1) Homogentisate + all-trans-Nonaprenyl diphosphate => 2-Methyl-6-solanyl-1,4-benzoquinol. Homogentisate + all-trans-Nonaprenyl diphosphate <=> 2-Methyl-6-solanyl-1,4-benzoquinol + Diphosphate + CO2 (R08782, EC 2.5.1.117). Catalysed by homogentisate solanesyltransferase: 112521993.
(2) 2-Methyl-6-solanyl-1,4-benzoquinol => Plastoquinol-9. S-Adenosyl-L-methionine + 2-Methyl-6-solanyl-1,4-benzoquinol <=> S-Adenosyl-L-homocysteine + Plastoquinol-9 (R10709, EC 2.1.1.295). Catalysed by MPBQ/MSBQ methyltransferase: 112506818, 112512534.

Reaction sequence 16 (genes listed for only part of it)
(1) Malonyl-[acyl-carrier protein] => Malonyl-[acp] methyl ester. Reaction R09543. No gene is listed for this step.
(2) Malonyl-[acp] methyl ester => 3-Ketoglutaryl-[acp] methyl ester. Malonyl-[acp] methyl ester + Malonyl-[acyl-carrier protein] <=> 3-Ketoglutaryl-[acp] methyl ester + CO2 + Acyl-carrier protein (R10115, EC 2.3.1.179). Catalysed by 3-oxoacyl-[acyl-carrier-protein] synthase II: LOC112500459 (112500459), LOC112504330 (112504330), LOC112504355 (112504355), LOC112504531 (112504531), LOC112507346 (112507346), LOC112509406 (112509406), LOC112516459 (112516459), LOC112519651 (112519651), LOC112519853 (112519853), LOC112528134 (112528134), LOC112529826 (112529826).
(3) 3-Ketoglutaryl-[acp] methyl ester => 3-Hydroxyglutaryl-[acp] methyl ester. 3-Ketoglutaryl-[acp] methyl ester + NADPH + H+ <=> 3-Hydroxyglutaryl-[acp] methyl ester + NADP+ (R10116, EC 1.1.1.100). Catalysed by 3-oxoacyl-[acyl-carrier protein] reductase: 112521166, 112527801, 112528546.
(4) 3-Hydroxyglutaryl-[acp] methyl ester => Enoylglutaryl-[acp] methyl ester. 3-Hydroxyglutaryl-[acp] methyl ester <=> Enoylglutaryl-[acp] methyl ester + H2O (R10117, EC 4.2.1.59). Catalysed by 3-hydroxyacyl-[acyl-carrier-protein] dehydratase: 112500646, 112516720.
(5) Enoylglutaryl-[acp] methyl ester => Glutaryl-[acp] methyl ester. Enoylglutaryl-[acp] methyl ester + NADPH + H+ <=> Glutaryl-[acp] methyl ester + NADP+ (R10118, EC 1.3.1.10). Catalysed by enoyl-[acyl-carrier protein] reductase I: 112519811, 112521005, 112523311.
(6) Glutaryl-[acp] methyl ester => 3-Ketopimeloyl-[acp] methyl ester. Glutaryl-[acp] methyl ester + Malonyl-[acyl-carrier protein] <=> 3-Ketopimeloyl-[acp] methyl ester + CO2 + Acyl-carrier protein (R10119, EC 2.3.1.179). Catalysed by 3-oxoacyl-[acyl-carrier-protein] synthase II: LOC112500459, LOC112504330, LOC112504355, LOC112504531, LOC112507346, LOC112509406, LOC112516459, LOC112519651, LOC112519853, LOC112528134, LOC112529826.
(7) 3-Ketopimeloyl-[acp] methyl ester => 3-Hydroxypimeloyl-[acp] methyl ester. 3-Ketopimeloyl-[acp] methyl ester + NADPH + H+ <=> 3-Hydroxypimeloyl-[acp] methyl ester + NADP+ (R10120, EC 1.1.1.100). Catalysed by 3-oxoacyl-[acyl-carrier protein] reductase: 112521166, 112527801, 112528546.
(8) 3-Hydroxypimeloyl-[acp] methyl ester => Enoylpimeloyl-[acp] methyl ester. 3-Hydroxypimeloyl-[acp] methyl ester <=> Enoylpimeloyl-[acp] methyl ester + H2O (R10121, EC 4.2.1.59). Catalysed by 3-hydroxyacyl-[acyl-carrier-protein] dehydratase: 112500646, 112516720.
(9) Enoylpimeloyl-[acp] methyl ester => Pimeloyl-[acyl-carrier protein] methyl ester. Enoylpimeloyl-[acp] methyl ester + NADPH + H+ <=> Pimeloyl-[acyl-carrier protein] methyl ester + NADP+ (R10122, EC 1.3.1.10). Catalysed by enoyl-[acyl-carrier protein] reductase I: 112519811, 112521005, 112523311.
(10) Pimeloyl-[acyl-carrier protein] methyl ester => Pimeloyl-[acyl-carrier protein]. Reaction R09725. No gene is listed for this step.

Reaction sequence 17 (genes listed for only part of it)
(1) L-Glutamyl-tRNA(Glu) => (S)-4-Amino-5-oxopentanoate. Reaction R04109 (LOC112514638, LOC112516939), as in step 2 of reaction sequence 1.
(2) (S)-4-Amino-5-oxopentanoate => 5-Aminolevulinate. Reaction R02272 (112511287), as in step 3 of reaction sequence 1.
(3) 5-Aminolevulinate => Porphobilinogen. Reaction R00036 (112524518), as in step 4 of reaction sequence 1.
(4) Porphobilinogen => Hydroxymethylbilane. Reaction R00084 (112506619), as in step 5 of reaction sequence 1.
(5) Hydroxymethylbilane => Uroporphyrinogen III. Reaction R03165 (112508884), as in step 6 of reaction sequence 1.
(6) Uroporphyrinogen III => Coproporphyrinogen III. Reaction R03197 (112508017, 112515849), as in step 7 of reaction sequence 1.
(7) Coproporphyrinogen III => Coproporphyrin III. Coproporphyrinogen III + 3 Oxygen <=> Coproporphyrin III + 3 Hydrogen peroxide (R04178, EC 1.3.3.15). Catalysed by protoporphyrinogen/coproporphyrinogen III oxidase: 112515963, 112518239.
(8) Coproporphyrin III => Fe-coproporphyrin III. Fe-coproporphyrin III + 2 H+ <=> Coproporphyrin III + Fe2+ (R11329, EC 4.99.1.9). Catalysed by protoporphyrin/coproporphyrin ferrochelatase: 112511573, 112512928, 112529142.
(9) Fe-coproporphyrin III => Heme. Reaction R11522. No gene is listed for this step.

Reaction sequence 18 (genes listed for only part of it)
(1) L-Glutamyl-tRNA(Glu) => (S)-4-Amino-5-oxopentanoate. Reaction R04109 (LOC112514638, LOC112516939), as in step 2 of reaction sequence 1.
(2) (S)-4-Amino-5-oxopentanoate => 5-Aminolevulinate. Reaction R02272 (112511287), as in step 3 of reaction sequence 1.
(3) 5-Aminolevulinate => Porphobilinogen. Reaction R00036 (112524518), as in step 4 of reaction sequence 1.
(4) Porphobilinogen => Hydroxymethylbilane. Reaction R00084 (112506619), as in step 5 of reaction sequence 1.
(5) Hydroxymethylbilane => Uroporphyrinogen III. Reaction R03165 (112508884), as in step 6 of reaction sequence 1.
(6) Uroporphyrinogen III => Precorrin 2. 2 S-Adenosyl-L-methionine + Uroporphyrinogen III <=> 2 S-Adenosyl-L-homocysteine + Precorrin 2 (R03194, EC 2.1.1.107). Catalysed by uroporphyrin-III C-methyltransferase: 112523941.
(7) Precorrin 2 => Sirohydrochlorin. Reaction R03947. No gene is listed for this step.
(8) Sirohydrochlorin => Siroheme. Siroheme + 2 H+ <=> Fe2+ + Sirohydrochlorin (R02864, EC 4.99.1.4). Catalysed by sirohydrochlorin ferrochelatase: 112513063.

Reaction sequence 19 (genes listed for only part of it)
(1) 4-Hydroxybenzoate + all-trans-Polyprenyl diphosphate => 4-Hydroxy-3-polyprenylbenzoate. all-trans-Polyprenyl diphosphate + 4-Hydroxybenzoate <=> 4-Hydroxy-3-polyprenylbenzoate + Diphosphate (R05000, EC 2.5.1.39). Catalysed by 4-hydroxybenzoate polyprenyltransferase: 112522113.
(2) 4-Hydroxy-3-polyprenylbenzoate => 3,4-Dihydroxy-5-polyprenylbenzoate. 4-Hydroxy-3-polyprenylbenzoate + 2 Reduced [2Fe-2S] ferredoxin + Oxygen + 2 H+ <=> 3,4-Dihydroxy-5-polyprenylbenzoate + 2 Oxidized [2Fe-2S] ferredoxin + H2O (R08770, EC 1.14.15.45). Catalysed by 4-hydroxy-3-polyprenylbenzoate 5-hydroxylase / 2-methoxy-6-polyprenylphenol 4-hydroxylase: 112511258.
(3) 3,4-Dihydroxy-5-polyprenylbenzoate => 3-Methoxy-4-hydroxy-5-polyprenylbenzoate. 3,4-Dihydroxy-5-polyprenylbenzoate + S-Adenosyl-L-methionine <=> 3-Methoxy-4-hydroxy-5-polyprenylbenzoate + S-Adenosyl-L-homocysteine (R08771, EC 2.1.1.114). Catalysed by polyprenyldihydroxybenzoate methyltransferase / 3-demethylubiquinol 3-O-methyltransferase: 112525219.
(4) 3-Methoxy-4-hydroxy-5-polyprenylbenzoate => 2-Polyprenyl-6-methoxyphenol. 3-Methoxy-4-hydroxy-5-polyprenylbenzoate <=> 2-Polyprenyl-6-methoxyphenol + CO2 (R08772, EC 4.1.1.130). Catalysed by 4-hydroxy-3-methoxy-5-polyprenylbenzoate decarboxylase: 112513242, 112514566.
(5) 2-Polyprenyl-6-methoxyphenol => 2-Methoxy-6-all-trans-polyprenyl-1,4-benzoquinol. 2-Polyprenyl-6-methoxyphenol + 2 Reduced [2Fe-2S] ferredoxin + Oxygen + 2 H+ <=> 2-Methoxy-6-all-trans-polyprenyl-1,4-benzoquinol + 2 Oxidized [2Fe-2S] ferredoxin + H2O (R13426, EC 1.14.15.46). Catalysed by 4-hydroxy-3-polyprenylbenzoate 5-hydroxylase / 2-methoxy-6-polyprenylphenol 4-hydroxylase: 112511258.
(6) 2-Methoxy-6-all-trans-polyprenyl-1,4-benzoquinol => 5-Methoxy-2-methyl-3-(all-trans-polyprenyl)benzene-1,4-diol. S-Adenosyl-L-methionine + 2-Methoxy-6-all-trans-polyprenyl-1,4-benzoquinol <=> S-Adenosyl-L-homocysteine + 5-Methoxy-2-methyl-3-(all-trans-polyprenyl)benzene-1,4-diol (R09737, EC 2.1.1.201). Catalysed by 2-methoxy-6-polyprenyl-1,4-benzoquinol methylase: 112505777.
(7) 5-Methoxy-2-methyl-3-(all-trans-polyprenyl)benzene-1,4-diol => 2-Polyprenyl-3-methyl-6-methoxy-1,4-benzoquinone. Reaction R13456. No gene is listed for this step.
(8) 2-Polyprenyl-3-methyl-6-methoxy-1,4-benzoquinone => 2-Polyprenyl-3-methyl-5-hydroxy-6-methoxy-1,4-benzoquinone. Reaction R13408. No gene is listed for this step.
(9) 2-Polyprenyl-3-methyl-5-hydroxy-6-methoxy-1,4-benzoquinone => Ubiquinone. 2-Polyprenyl-3-methyl-5-hydroxy-6-methoxy-1,4-benzoquinone + S-Adenosyl-L-methionine <=> Ubiquinone + S-Adenosyl-L-homocysteine (R08781, EC 2.1.1.64). Catalysed by polyprenyldihydroxybenzoate methyltransferase / 3-demethylubiquinol 3-O-methyltransferase: 112525219.

Reaction sequence 20 (genes listed for only part of it)
(1) D-Glucose 1-phosphate => UDP-glucose. UTP + D-Glucose 1-phosphate <=> Diphosphate + UDP-glucose (R00289, EC 2.7.7.9). Catalysed by UTP--glucose-1-phosphate uridylyltransferase: 112512053, 112515292.
(2) UDP-glucose => UDP-glucuronate. UDP-glucose + H2O + 2 NAD+ <=> UDP-glucuronate + 2 NADH + 2 H+ (R00286, EC 1.1.1.22). Catalysed by UDPglucose 6-dehydrogenase: LOC112508450 (112508450), LOC112509589 (112509589), LOC112511439 (112511439), LOC112513351 (112513351), LOC112515289 (112515289), LOC112528039 (112528039).
(3) UDP-glucuronate => beta-D-Glucuronoside. Reaction R01383. No gene is listed for this step.
(4) beta-D-Glucuronoside => D-Glucuronate. Reaction R01478. No gene is listed for this step.
(5) D-Glucuronate => L-Gulonate. L-Gulonate + NADP+ <=> D-Glucuronate + NADPH + H+ (R01481, EC 1.1.1.2). Catalysed by alcohol dehydrogenase (NADP+): LOC112506494 (112506494), LOC112513353 (112513353), LOC112518354 (112518354), LOC112523143 (112523143), LOC112527663 (112527663).
(6) L-Gulonate => L-Gulono-1,4-lactone. Reaction R02933. No gene is listed for this step.
(7) L-Gulono-1,4-lactone => Ascorbate. L-Gulono-1,4-lactone + Oxygen <=> L-xylo-Hexulonolactone + Hydrogen peroxide (R03184, EC 1.1.3.8). Catalysed by L-gulonolactone oxidase: 112523679. Then: Ascorbate <=> L-xylo-Hexulonolactone (R00647). Non-enzymatic. Alternatively: L-Gulono-1,4-lactone + Oxygen <=> Ascorbate + Hydrogen peroxide (R10053, EC 1.1.3.8). Catalysed by L-gulonolactone oxidase: 112523679.

Reaction sequence 21 (genes listed for only part of it)
(1) L-Valine <=> 3-Methyl-2-oxobutanoic acid. L-Valine + 2-Oxoglutarate <=> 3-Methyl-2-oxobutanoic acid + L-Glutamate (R01214, EC 2.6.1.42). Catalysed by branched-chain amino acid aminotransferase: 112502463, 112503155, 112521467.
(2) 3-Methyl-2-oxobutanoic acid => 2-Dehydropantoate. 5,10-Methylenetetrahydrofolate + 3-Methyl-2-oxobutanoic acid + H2O <=> Tetrahydrofolate + 2-Dehydropantoate (R01226, EC 2.1.2.11). Catalysed by 3-methyl-2-oxobutanoate hydroxymethyltransferase: 112523083.
(3) 2-Dehydropantoate => (R)-Pantoate. Reaction R02472. No gene is listed for this step.
(4) New starting compound: L-Aspartate => beta-Alanine. Reaction R00489. No gene is listed for this step.
(5) (R)-Pantoate + beta-Alanine => Pantothenate. ATP + (R)-Pantoate + beta-Alanine <=> AMP + Diphosphate + Pantothenate (R02473, EC 6.3.2.1). Catalysed by pantoate--beta-alanine ligase: 112507925.

Reaction sequence 22 (genes listed for only part of it)
(1) Tetrahydrofolate => 5,10-Methylenetetrahydrofolate. 5,10-Methylenetetrahydrofolate + Glycine + H2O <=> Tetrahydrofolate + L-Serine (R00945, EC 2.1.2.1). Catalysed by glycine hydroxymethyltransferase: 112506725, 112511686, 112512414, 112514384, 112515241.
(2) 5,10-Methylenetetrahydrofolate <=> 5,10-Methenyltetrahydrofolate. Reaction R01220. No gene is listed for this step.
(3) 5,10-Methenyltetrahydrofolate <=> 10-Formyltetrahydrofolate. Reaction R01655. No gene is listed for this step.
(4) 10-Formyltetrahydrofolate => Tetrahydrofolate. Tetrahydrofolate + Formate + ATP <=> ADP + Orthophosphate + 10-Formyltetrahydrofolate (R00943, EC 6.3.4.3). Catalysed by formate--tetrahydrofolate ligase: 112519244, 112525604.

Further reactions
2-Oxo-3-hydroxy-4-phosphobutanoate <=> O-Phospho-4-hydroxy-L-threonine. O-Phospho-4-hydroxy-L-threonine + 2-Oxoglutarate <=> 2-Oxo-3-hydroxy-4-phosphobutanoate + L-Glutamate (R05085, EC 2.6.1.52). Catalysed by phosphoserine aminotransferase: 112524646.
Pyridoxine phosphate => Pyridoxal phosphate. Pyridoxine phosphate + Oxygen <=> Hydrogen peroxide + Pyridoxal phosphate (R00278, EC 1.4.3.5). Catalysed by pyridoxamine 5'-phosphate oxidase: 112523467.
L-Glutamine => Carbamoyl phosphate. 2 ATP + L-Glutamine + HCO3- + H2O <=> 2 ADP + Orthophosphate + L-Glutamate + Carbamoyl phosphate (R00575, EC 6.3.5.5). Catalysed by carbamoyl-phosphate synthase large subunit: 112522650; carbamoyl-phosphate synthase small subunit: 112527658.
Carbamoyl phosphate => N-Carbamoyl-L-aspartate. Carbamoyl phosphate + L-Aspartate <=> Orthophosphate + N-Carbamoyl-L-aspartate (R01397, EC 2.1.3.2). Catalysed by aspartate carbamoyltransferase catalytic subunit: 112506507, 112519631.
N-Carbamoyl-L-aspartate => (S)-Dihydroorotate. (S)-Dihydroorotate + H2O <=> N-Carbamoyl-L-aspartate (R01993, EC 3.5.2.3). Catalysed by dihydroorotase: 112523224.
(S)-Dihydroorotate => Orotate. (S)-Dihydroorotate + Quinone <=> Orotate + Hydroquinone (R01868, EC 1.3.5.2). Catalysed by dihydroorotate dehydrogenase: 112519364.
Orotate + 5-Phospho-alpha-D-ribose 1-diphosphate => Orotidine 5'-phosphate. Orotidine 5'-phosphate + Diphosphate <=> Orotate + 5-Phospho-alpha-D-ribose 1-diphosphate (R01870, EC 2.4.2.10). Catalysed by uridine monophosphate synthetase: 112503933.
Orotidine 5'-phosphate => UMP. Orotidine 5'-phosphate <=> UMP + CO2 (R00965, EC 4.1.1.23). Catalysed by uridine monophosphate synthetase: 112503933.
3-Aminopropanal => beta-Alanine. 3-Aminopropanal + NAD+ + H2O <=> beta-Alanine + NADH + H+ (R00904, EC 1.2.1.3). Catalysed by aldehyde dehydrogenase (NAD+): 112502786, 112509698, 112510787, 112511498, 112512809, 112514659, 112515215, 112515883, 112519319, 112520952.
8-Amino-7-(carboxyamino)nonanoate => Dethiobiotin. 8-Amino-7-(carboxyamino)nonanoate + ATP <=> Dethiobiotin + ADP + Orthophosphate (R12934, EC 6.3.3.3). Catalysed by bifunctional dethiobiotin synthetase / spermidine---8-amino-7-oxononanoate transaminase: 112500106.
D-Ribose 5-phosphate + D-Glyceraldehyde 3-phosphate + L-Glutamine => Pyridoxal phosphate. D-Ribose 5-phosphate + D-Glyceraldehyde 3-phosphate + L-Glutamine <=> Pyridoxal phosphate + L-Glutamate + 3 H2O + Orthophosphate (R10089, EC 4.3.3.6). Catalysed by pyridoxal 5'-phosphate synthase pdxS subunit: LOC112506777 (112506777), LOC112510525 (112510525), LOC112512096 (112512096), LOC112512245 (112512245), LOC112512246 (112512246), LOC112513695 (112513695), LOC112516660 (112516660); pyridoxal 5'-phosphate synthase pdxT subunit: 112520500.
Chorismate => 4-Amino-4-deoxychorismate. Chorismate + L-Glutamine <=> 4-Amino-4-deoxychorismate + L-Glutamate (R01716, EC 2.6.1.85). Catalysed by para-aminobenzoate synthetase: 112515755.
4-Amino-4-deoxychorismate => 4-Aminobenzoate. 4-Amino-4-deoxychorismate <=> 4-Aminobenzoate + Pyruvate (R05553, EC 4.1.3.38). Catalysed by 4-amino-4-deoxychorismate lyase: 112502637, 112507191.
Phytyl diphosphate + Homogentisate => 2-Methyl-6-phytylquinol. Phytyl diphosphate + Homogentisate <=> 2-Methyl-6-phytylquinol + Diphosphate + CO2 (R07500, EC 2.5.1.115). Catalysed by homogentisate phytyltransferase / homogentisate geranylgeranyltransferase: 112516610.
2-Methyl-6-phytylquinol => 2,3-Dimethyl-5-phytylquinol. 2-Methyl-6-phytylquinol + S-Adenosyl-L-methionine <=> 2,3-Dimethyl-5-phytylquinol + S-Adenosyl-L-homocysteine (R07501, EC 2.1.1.295). Catalysed by MPBQ/MSBQ methyltransferase: 112506818, 112512534.
gamma-Tocopherol => alpha-Tocopherol. S-Adenosyl-L-methionine + gamma-Tocopherol <=> S-Adenosyl-L-homocysteine + alpha-Tocopherol (R07236, EC 2.1.1.95). Catalysed by tocopherol O-methyltransferase: 112512163, 112524460, 112528192.
delta-Tocopherol => beta-Tocopherol. delta-Tocopherol + S-Adenosyl-L-methionine <=> beta-Tocopherol + S-Adenosyl-L-homocysteine (R07504, EC 2.1.1.95). Catalysed by tocopherol O-methyltransferase: 112512163, 112524460, 112528192.
Phylloquinone => Phylloquinol. Phylloquinone + NADH + H+ <=> Phylloquinol + NAD+ (R03816, EC 1.6.5.2). Catalysed by NAD(P)H dehydrogenase (quinone): LOC112500421 (112500421), LOC112507499 (112507499), LOC112512698 (112512698), LOC112513199 (112513199), LOC112514402 (112514402).
Heme => Heme O. Heme + H2O + trans,trans-Farnesyl diphosphate <=> Heme O + Diphosphate (R07411, EC 2.5.1.141). Catalysed by heme o synthase: 112522769.
Heme O => Heme A. Heme O + H2O + 2 Acceptor <=> Heme A + 2 Reduced acceptor (R07412, EC 1.17.99.9). Catalysed by heme a synthase: 112505672.
GTP => 7,8-Dihydroneopterin 3'-triphosphate. GTP + H2O <=> 7,8-Dihydroneopterin 3'-triphosphate + Formate (R00424, EC 3.5.4.16). Catalysed by GTP cyclohydrolase IA: 112512515, 112518725.
4-Methyl-5-(2-phosphooxyethyl)thiazole + 4-Amino-5-hydroxymethyl-2-methylpyrimidine diphosphate => Thiamin monophosphate. 4-Amino-5-hydroxymethyl-2-methylpyrimidine diphosphate + 4-Methyl-5-(2-phosphooxyethyl)thiazole <=> Diphosphate + Thiamin monophosphate (R03223, EC 2.5.1.3). Catalysed by hydroxymethylpyrimidine kinase / phosphomethylpyrimidine kinase / thiamine-phosphate diphosphorylase: 112506984, 112516125.
Menaquinone => Menaquinol. Menaquinone + H+ + NADH <=> Menaquinol + NAD+ (R02964, EC 1.6.5.2). Catalysed by NAD(P)H dehydrogenase (quinone): LOC112500421, LOC112507499, LOC112512698, LOC112513199, LOC112514402.
NAD+ => NADP+. ATP + NAD+ <=> ADP + NADP+ (R00104, EC 2.7.1.23). Catalysed by NAD+ kinase: 112500797, 112504386, 112510020, 112520374.
Dihydrofolate <=> Folate. Dihydrofolate + NAD+ <=> Folate + NADH + H+ (R02235, EC 1.5.1.3). Catalysed by dihydrofolate reductase / thymidylate synthase: 112500613, 112516607.
Folate => Tetrahydrofolate. Tetrahydrofolate + 2 NAD+ <=> Folate + 2 NADH + 2 H+ (R00937, EC 1.5.1.3). Catalysed by dihydrofolate reductase / thymidylate synthase: 112500613, 112516607.
Tetrahydrofolate <=> THF-L-glutamate. ATP + Tetrahydrofolate + L-Glutamate <=> ADP + Orthophosphate + THF-L-glutamate (R00942, EC 6.3.2.17). Catalysed by folylpolyglutamate synthase: 112514304, 112517670.
Folate => Tetrahydrofolate. Tetrahydrofolate + 2 NADP+ <=> Folate + 2 NADPH + 2 H+ (R00940, EC 1.5.1.3). Catalysed by dihydrofolate reductase / thymidylate synthase: 112500613, 112516607.
Dihydrofolate <=> Folate. Dihydrofolate + NADP+ <=> Folate + NADPH + H+ (R02236, EC 1.5.1.3). Catalysed by dihydrofolate reductase / thymidylate synthase: 112500613, 112516607.
UDP-glucuronate <=> UDP-D-galacturonate (R01385, EC 5.1.3.6). Catalysed by UDP-glucuronate 4-epimerase: 112501152, 112507629, 112514305, 112516862, 112521445, 112522027, 112523471, 112526682, 112528789, 112529412.
4-Amino-5-hydroxymethyl-2-methylpyrimidine => 4-Amino-2-methyl-5-(phosphooxymethyl)pyrimidine. ATP + 4-Amino-5-hydroxymethyl-2-methylpyrimidine <=> ADP + 4-Amino-2-methyl-5-(phosphooxymethyl)pyrimidine (R03471, EC 2.7.1.49). Catalysed by hydroxymethylpyrimidine kinase / phosphomethylpyrimidine kinase / thiamine-phosphate diphosphorylase: 112506984, 112516125.
5-(2-Hydroxyethyl)-4-methylthiazole => 4-Methyl-5-(2-phosphooxyethyl)thiazole. ATP + 5-(2-Hydroxyethyl)-4-methylthiazole <=> ADP + 4-Methyl-5-(2-phosphooxyethyl)thiazole (R04448, EC 2.7.1.50). Catalysed by hydroxyethylthiazole kinase: 112519843.
Enzyme N6-(dihydrolipoyl)lysine <=> Enzyme N6-(lipoyl)lysine. Enzyme N6-(dihydrolipoyl)lysine + NAD+ <=> Enzyme N6-(lipoyl)lysine + NADH + H+ (R07618, EC 1.8.1.4). Catalysed by dihydrolipoyl dehydrogenase: LOC112503495 (112503495), LOC112507058 (112507058), LOC112520783 (112520783).
Pyridoxal <=> Pyridoxal phosphate. Pyridoxal phosphate + H2O <=> Pyridoxal + Orthophosphate (R00173, EC 3.1.3.74). Catalysed by pyridoxal phosphate phosphatase PHOSPHO2: 112500707, 112509598, 112510217.
Pyridoxal <=> Pyridoxal phosphate. ATP + Pyridoxal <=> ADP + Pyridoxal phosphate (R00174, EC 2.7.1.35). Catalysed by pyridoxine kinase: 112515594.
L-Methionine => S-Adenosyl-L-methionine. Orthophosphate + Diphosphate + S-Adenosyl-L-methionine <=> ATP + L-Methionine + H2O (R00177, EC 2.5.1.6). Catalysed by S-adenosylmethionine synthetase: LOC112511592 (112511592), LOC112519015 (112519015), LOC112521389 (112521389), LOC112527293 (112527293).
Nicotinate => Nicotinate D-ribonucleotide. Nicotinate D-ribonucleotide + Diphosphate + ADP + Orthophosphate <=> Nicotinate + 5-Phospho-alpha-D-ribose 1-diphosphate + ATP + H2O + H+ (R01724, EC 6.3.4.21). Catalysed by nicotinate phosphoribosyltransferase: 112500312, 112512490.
Pyridoxine <=> Pyridoxine phosphate. ATP + Pyridoxine <=> ADP + Pyridoxine phosphate (R01909, EC 2.7.1.35). Catalysed by pyridoxine kinase: 112515594.
Pyridoxine <=> Pyridoxine phosphate. Pyridoxine + Orthophosphate <=> Pyridoxine phosphate + H2O (R01911, EC 3.1.3.74). Catalysed by pyridoxal phosphate phosphatase PHOSPHO2: 112500707, 112509598, 112510217.
3-(4-Hydroxyphenyl)pyruvate => Homogentisate. 3-(4-Hydroxyphenyl)pyruvate + Oxygen <=> Homogentisate + CO2 (R02521, EC 1.13.11.27). Catalysed by 4-hydroxyphenylpyruvate dioxygenase: 112520966, 112524630.
L-Cysteine => [Enzyme]-S-sulfanylcysteine. [Enzyme]-cysteine + L-Cysteine <=> [Enzyme]-S-sulfanylcysteine + L-Alanine (R07460, EC 2.8.1.7). Catalysed by cysteine desulfurase: 112521451.
THF-polyglutamate <=> THF-polyglutamate. ATP + THF-polyglutamate(n) + L-Glutamate <=> ADP + Orthophosphate + THF-polyglutamate(n+1) (R04241, EC 6.3.2.17). Catalysed by folylpolyglutamate synthase: 112514304, 112517670.
THF-polyglutamate => Tetrahydrofolate. THF-polyglutamate + (n-1) H2O <=> Tetrahydrofolate + (n-1) L-Glutamate (R04242, EC 3.4.19.9). Catalysed by gamma-glutamyl hydrolase: LOC112500606 (112500606), LOC112506641 (112506641).

The pathway described above: Biosynthesis of cofactors - Cynara cardunculus var. scolymus (artichoke)
KEGG pathway ccav01240

Modules complete in this genome
Riboflavin biosynthesis, plants and bacteria, GTP => riboflavin/FMN/FAD (M00125)
Tetrahydrofolate biosynthesis, GTP => THF (M00126)
Adenine ribonucleotide biosynthesis, IMP => ADP,ATP (M00049)
Pyrimidine ribonucleotide biosynthesis, UMP => UDP/UTP,CDP/CTP (M00052)
Ascorbate biosynthesis, plants, fructose-6P => ascorbate (M00114)
NAD biosynthesis, aspartate => quinolinate => NAD (M00115)
Glutathione biosynthesis, glutamate => glutathione (M00118)
Coenzyme A biosynthesis, pantothenate => CoA (M00120)
Heme biosynthesis, plants and bacteria, glutamate => heme (M00121)
Biotin biosynthesis, pimeloyl-ACP/CoA => biotin (M00123)
Lipoic acid biosynthesis, plants and bacteria, octanoyl-ACP => dihydrolipoyl-E2/H (M00881)
Lipoic acid biosynthesis, eukaryotes, octanoyl-ACP => dihydrolipoyl-H (M00882)
Molybdenum cofactor biosynthesis, GTP => molybdenum cofactor (M00880)
Phylloquinone biosynthesis, chorismate (+ phytyl-PP) => phylloquinol (M00932)
Plastoquinone biosynthesis, homogentisate + solanesyl-PP => plastoquinol (M00933)
Pyridoxal phosphate biosynthesis, R5P + glyceraldehyde-3P + glutamine => pyridoxal-P (M00916)
Thiamine biosynthesis, plants, AIR (+ NAD+) => TMP/thiamine/TPP (M00897)
